Organism: Rattus norvegicus
Category: Metabolic

Reactions and transport
1. NADH + Dihydroxyacetone phosphate + Hydrogen Ion => NAD + Glycerol 3-phosphate; catalysed by Glycerol-3-phosphate dehydrogenase [NAD(+)], cytoplasmic (Gpd1l)
2. Octanoyl-CoA + Glycerol 3-phosphate => Coenzyme A + LPA(8:0/0:0); catalysed by Glycerol-3-phosphate acyltransferase 2, mitochondrial (Gpat2)
3. Transport: LPA(8:0/0:0) [Mitochondrial Outer Membrane] => LPA(8:0/0:0) [Endoplasmic Reticulum Membrane]
4. LPA(8:0/0:0) + Octanoyl-CoA => Coenzyme A + PA(8:0/8:0); catalysed by 1-acylglycerol-3-phosphate O-acyltransferase 1
5. PA(8:0/8:0) + Water => DG(8:0/8:0/0:0) + Phosphate; catalysed by Lipin 2
6. Anteisoheptadecanoyl-CoA + DG(8:0/8:0/0:0) => Coenzyme A + TG(8:0/8:0/a-17:0); catalysed by Diacylglycerol O-acyltransferase (Dgat1)

Linked pathways
Glycolysis via Dihydroxyacetone phosphate

Proteins
Glycerol-3-phosphate dehydrogenase [NAD(+)] (Gpd1l, D3ZAP9); Glycerol-3-phosphate acyltransferase 2, mitochondrial (Gpat2, D3ZI76); 1-acylglycerol-3-phosphate O-acyltransferase 1; Lipin 2; Diacylglycerol O-acyltransferase 1 (Dgat1, Q9ERM3)

Metabolites
Anteisoheptadecanoyl-CoA; Coenzyme A; DG(8:0/8:0/0:0); Dihydroxyacetone phosphate; Glycerol 3-phosphate; Hydrogen Ion; LPA(8:0/0:0); NAD; NADH; Octanoyl-CoA; PA(8:0/8:0); Phosphate; TG(8:0/8:0/a-17:0); Water

Summary
A triglyceride (TG, triacylglycerol, TAG, or triacylglyceride) is an ester derived from glycerol and three fatty acids. Triglycerides are the main constituents of body fat in humans and other animals, as well as vegetable fat. They are also present in the blood to enable the bidirectional transference of adipose fat and blood glucose from the liver, and are a major component of human skin oils (Wikipedia). De novo biosynthesis of triglycerides is also known as the phosphatidic acid pathway, and it is mainly associated with the liver and adipose tissue. All membrane-localized enzymes are coloured dark green in the image. First, dihydroxyacetone phosphate (or glycerone phosphate) from glycolysis is used by the cytosolic enzyme glycerol-3-phosphate dehydrogenase [NAD(+)] to synthesize sn-glycerol 3-phosphate. Second, the mitochondrial outer membrane enzyme glycerol-3-phosphate acyltransferase esterifies an acyl-group to the sn-1 position of sn-glycerol 3-phosphate to form 1-acyl-sn-glycerol 3-phosphate (lysophosphatidic acid or LPA). The next three steps are localized to the endoplasmic reticulum membrane. The enzyme 1-acyl-sn-glycerol-3-phosphate acyltransferase converts LPA into phosphatidic acid (1,2-diacyl-sn-glycerol 3-phosphate) by esterifying an acyl-group to the sn-2 position of the glycerol backbone. Next, magnesium-dependent phosphatidate phosphatase catalyzes the conversion of phosphatidic acid into diacylglycerol. Last, the enzyme diacylglycerol O-acyltransferase synthesizes triacylglycerol from diacylglycerol and a fatty acyl-CoA.

Pathway: De Novo Triacylglycerol Biosynthesis TG(8:0/8:0/a-17:0) (SMP0106492, PW107533)